AGORA2 Enterococcus faecium LCT EF258: Drug metabolism
Organism: Enterococcus faecium LCT EF258
4 reactions and 3 genes.

1. Chloramphenicol Microbiota nitroreduction (CAP_NR)
   Chloramphenicol + proton + Nicotinamide adenine dinucleotide phosphate - reduced ⇌ Water + Nicotinamide adenine dinucleotide phosphate + Nitrosochloramphenicol  (cytosol)
   Genes: 1245478.3.1716.peg

2. Clonazepam Microbiota nitroreduction (CZP_NR)
   Clonazepam + 3 proton + 3 Nicotinamide adenine dinucleotide phosphate - reduced ⇌ 7-Aminoclonazepam + 2 Water + 3 Nicotinamide adenine dinucleotide phosphate  (cytosol)
   Genes: 1245478.3.1716.peg

3. Cytidine Deaminase (Gemcitabine) (DFDCYTDD)
   Gemcitabine + Water + proton → 2,2-Difluorodeoxyuridine + Ammonium  (cytosol)
   Genes: 1245478.3.2674.peg or 1245478.3.956.peg

4. Nitrazepam Microbiota nitroreduction (NZP_NR)
   3 proton + 3 Nicotinamide adenine dinucleotide phosphate - reduced + Nitrazepam, Benzalin, Neozepam ⇌ 7-Amino Nitrozepam + 2 Water + 3 Nicotinamide adenine dinucleotide phosphate  (cytosol)
   Genes: 1245478.3.1716.peg

Genes: 1245478.3.1716.peg, 1245478.3.2674.peg, 1245478.3.956.peg